Pathway: Nitrogen cycle - Rhodococcus sp. DK176
KEGG pathway rhde01310
Organism: Rhodococcus sp. DK176
Genes are placed on KEGG's reference pathway by orthology. The organism may not use every step.
Only part of this genome's gene assignments is listed here.
Class: Pathway map

This map is essentially the same as map00910 Nitrogen metabolism, but an emphasis here is how chemical compounds are transformed as a biogeochemical cycle and how different microorganisms are involved in specific transformation processes represented by KEGG module M numbers. They include: nitrogen fixation of converting atmospheric nitrogen to ammonia by diazotrophs, such as Rhizobium and Klebsiella, nitrification or oxidation of ammonia to nitrite and nitrate by denitrifying bacteria, such as Nitrosospira, denitrification or reduction of nitrate ultimately to molecular nitrogen by denitrifying bacteria, such as Pseudomonas, dissimilatory nitrate reduction from nitrate to ammonia by many bacteria including Enterobacteria, and annamox or anaerobic ammonium oxidation for conversion of nitrite and ammonium ion directly to molecular nitrogen by certain Planctomycetota. In the nitrogen cycle, eukaryotes are involved only in the energy-consuming assimilatory nitrate reduction. More details of organism groups responsible for each transformation step can be viewed from Taxonomy mapping.

## Dissimilatory nitrate reduction, nitrate => ammonia (module M00530, complete in this genome)
Step 1: Nitrate => Nitrite. Nitrite + Acceptor + H2O <=> Nitrate + Reduced acceptor (R00798, EC 1.7.99.-). Catalysed by nitrate reductase gamma subunit: narI (PSR88_39920). Alternatively: Nitrate + Hydroquinone <=> Nitrite + Quinone + H2O (R09497, EC 1.7.5.1). Catalysed by nitrate reductase gamma subunit: narI.
Step 2: Nitrite => Ammonia. Ammonia + 3 NAD+ + 2 H2O <=> Nitrite + 3 NADH + 3 H+ (R00787, EC 1.7.1.4). Catalysed by nitrite reductase [NAD(P)H] large subunit: nirB (PSR88_04380).

## Modules complete in this genome
- Dissimilatory nitrate reduction, nitrate => ammonia (M00530)
